1946064.0 (lanl/friendlyNets): Nicotinate and nicotinamide metabolism
Organism: Atopobium sp. UBA1382
15 reactions and 14 genes.
The model file names no subsystems; reactions are grouped by the subsystem or pathway that their identifiers have in BiGG, VMH, KEGG or MetaCyc, so a group may be only a fragment of its pathway.

reaction | equation | compartment | EC | gene rule | PMID
rxn01646_c0: N-Ribosylnicotinamide:orthophosphate ribosyltransferase | N-Ribosylnicotinamide + Phosphate ⇌ H+ + Nicotinamide + Ribose 1-phosphate | cytosol | 2.4.2.1 | QUC03973.1 or QUC04131.1 | -
rxn00938_c0: Nicotinamide amidohydrolase | Nicotinamide + H2O → Niacin + NH3 | cytosol | 3.5.1.19, 3.5.1.4 | QUC02189.1 | -
rxn08981_c0: nicotinic acid mononucleotide pyrophosphorylase | H2O + ATP + PRPP + Niacin → ADP + Phosphate + PPi + H+ + Nicotinate ribonucleotide | cytosol | 2.4.2.11, 6.3.4.21 | QUC02047.1 | -
rxn02400_c0: Nicotinate D-ribonucleotide phosphohydrolase | Nicotinate ribonucleotide + H2O → Nicotinate D-ribonucleoside + Phosphate | cytosol | 3.1.3.5 | QUC03512.1 | -
rxn01647_c0: Nicotinate D-ribonucleoside:orthophosphate ribosyltransferase | Phosphate + Nicotinate D-ribonucleoside ⇌ H+ + Niacin + Ribose 1-phosphate | cytosol | 2.4.2.1 | QUC03973.1 or QUC04131.1 | -
rxn01265_c0: Nicotinate D-ribonucleotide:diphosphate phosphoribosyltransferase | PPi + Nicotinate ribonucleotide ⇌ PRPP + Niacin | cytosol | 2.4.2.11 | QUC02047.1 | -
rxn02402_c0: Nicotinate-nucleotide:pyrophosphate phosphoribosyltransferase (carboxylating) | H+ + PRPP + Quinolinate → CO2 + PPi + Nicotinate ribonucleotide | cytosol | 2.4.2.19 | QUC02230.1 | -
rxn01669_c0: Nicotinamide-D-ribonucleotide amidohydrolase | Nicotinamide ribonucleotide + H2O ⇌ NH3 + Nicotinate ribonucleotide | cytosol | 3.5.1.42 | QUC02124.1 | -
rxn02155_c0: ATP:nicotinamide-nucleotide adenylyltransferase | ATP + Nicotinate ribonucleotide ⇌ Deamido-NAD + PPi | cytosol | 2.7.7.1, 2.7.7.18 | QUC02288.1 | -
rxn00138_c0: deamido-NAD+:ammonia ligase (AMP-forming) | ATP + NH3 + Deamido-NAD → NAD + PPi + AMP + 2 H+ | cytosol | 6.3.1.5, 6.3.5.1 | QUC05004.1 | -
rxn00076_c0: NAD+ phosphohydrolase | H2O + NAD → AMP + 2 H+ + Nicotinamide ribonucleotide | cytosol | 3.6.1.22, 3.6.1.9 | QUC02489.1 or QUC04954.1 | -
rxn00105_c0: ATP:nicotinamide-nucleotide adenylyltransferase | ATP + Nicotinamide ribonucleotide → NAD + PPi | cytosol | 2.7.7.1, 2.7.7.18 | QUC02288.1 | -
rxn00077_c0: ATP:NAD+ 2'-phosphotransferase | ATP + NAD → NADP + ADP + H+ | cytosol | 2.7.1.23 | QUC04599.1 | -
rxn00338_c0: L-aspartate:oxygen oxidoreductase | O2 + L-Aspartate → H2O2 + H+ + Iminoaspartate | cytosol | 1.4.3.16 | QUC02229.1 | -
rxn02988_c0: glycerone phosphate:iminosuccinate alkyltransferase (cyclizing) | Glycerone-phosphate + Iminoaspartate → Quinolinate + 2 H2O + Phosphate | cytosol | 2.5.1.72 | QUC02228.1 | -